citrullinebiosynthesis in an organism or community that the file does not name
Subsystem of PlantCoreMetabolism v2.0.0 (sshameer/Sorghum), a genome-scale metabolic model of an organism or community that the file does not name. It holds 6 reactions.

1. ARGINASE-RXN:Arginase (ARGINASE_RXN_m), EC 3.5.3.1
   L-Arginine + H2O -> L-ORNITHINE + Urea  (mitochondrion)

2. ORNITHINE-GLU-AMINOTRANSFERASE-RXN:Ornithine--oxo-acid aminotransferase (ORNITHINE_GLU_AMINOTRANSFERASE_RXN_m), EC 2.6.1.13
   L-ORNITHINE + 2-KETOGLUTARATE <-> L-Glutamate + L GLUTAMATE GAMMA SEMIALDEHYDE  (mitochondrion)

3. SPONTPRO-RXN:NIL (SPONTPRO_RXN_m)
   L GLUTAMATE GAMMA SEMIALDEHYDE <-> H+ + H2O + L-DELTA-PYRROLINE_5-CARBOXYLATE  (mitochondrion)

4. ORNCARBAMTRANSFER-RXN:Ornithine carbamoyltransferase (ORNCARBAMTRANSFER_RXN_p), EC 2.1.3.3
   L-ORNITHINE + CARBAMOYL-P <-> H+ + L-CITRULLINE + Pi  (plastid)

5. GLUTKIN-RXN:Glutamate 5-kinase (GLUTKIN_RXN_c), EC 2.7.2.11
   L-Glutamate + 0.35 aATP + 0.65 ATP -> 0.91 L-GLUTAMATE-5-P + 0.5 ADP + 0.76 H+ + 0.09 aL-GLUTAMATE-5-P_c + 0.5 aADP  (cytoplasm)

6. SPONTPRO-RXN:NIL (SPONTPRO_RXN_c)
   L-GLUTAMATE-GAMMA-SEMIALDEHYDE_c <-> L-DELTA1-PYRROLINE-5-CARBOXYLATE_c + H2O  (cytoplasm)